D-Amino acid metabolism - Candidatus Karelsulcia muelleri SMDSEM
KEGG pathway sms00470
Organism: Candidatus Karelsulcia muelleri SMDSEM (Prokaryotes > Bacteria > Bacteroidota > Karelsulcia)
Projected from a reference pathway through KEGG orthologs, so not all of it need apply to this organism.
Class: Metabolism > Metabolism of other amino acids

Reactions:
LL-2,6-Diaminoheptanedioate <=> meso-2,6-Diaminoheptanedioate (R02735, EC 5.1.1.7). Catalysed by diaminopimelate epimerase: dapF (SMDSEM_259).
meso-2,6-Diaminoheptanedioate => L-Lysine. meso-2,6-Diaminoheptanedioate <=> L-Lysine + CO2 (R00451, EC 4.1.1.20). Catalysed by diaminopimelate decarboxylase: lysA (SMDSEM_137).
